Cardiolipin Biosynthesis CL(a-15:0/18:0/23:0/i-24:0) (SMP0320159)

Organism: Mus musculus
Category: Metabolite Pathway / Metabolic

Description
Cardiolipin (CL) is an important component of the inner mitochondrial membrane where it constitutes about 20% of the total lipid composition. It is essential for the optimal function of numerous enzymes that are involved in mitochondrial energy metabolism (Wikipedia). Cardiolipin biosynthesis occurs mainly in the mitochondria, but there also exists an alternative synthesis route for CDP-diacylglycerol that takes place in the endoplasmic reticulum. This second route may supplement this pathway. All membrane-localized enzymes are coloured dark green in the image. First, dihydroxyacetone phosphate (or glycerone phosphate) from glycolysis is used by the cytosolic enzyme glycerol-3-phosphate dehydrogenase [NAD(+)] to synthesize sn-glycerol 3-phosphate. Second, the mitochondrial outer membrane enzyme glycerol-3-phosphate acyltransferase esterifies an acyl-group to the sn-1 position of sn-glycerol 3-phosphate to form 1-acyl-sn-glycerol 3-phosphate (lysophosphatidic acid or LPA). Third, the enzyme 1-acyl-sn-glycerol-3-phosphate acyltransferase converts LPA into phosphatidic acid (PA or 1,2-diacyl-sn-glycerol 3-phosphate) by esterifying an acyl-group to the sn-2 position of the glycerol backbone. PA is then transferred to the inner mitochondrial membrane to continue cardiolipin synthesis. Fourth, magnesium-dependent phosphatidate cytidylyltransferase catalyzes the conversion of PA into CDP-diacylglycerol. Fifth, CDP-diacylglycerol--glycerol-3-phosphate 3-phosphatidyltransferase synthesizes phosphatidylglycerophosphate (PGP). Sixth, phosphatidylglycerophosphatase and protein-tyrosine phosphatase dephosphorylates PGP to form phosphatidylglycerol (PG). Last, cardiolipin synthase catalyzes the synthesis of cardiolipin by transferring a phosphatidyl group from a second CDP-diacylglycerol to PG. It requires a divalent metal cation cofactor.

Reactions among these elements
1. Dihydroxyacetone phosphate + NADH => Glycerol 3-phosphate + NAD; enzyme: Glycerol-3-phosphate dehydrogenase [NAD(+)], cytoplasmic (Gpd1)

Proteins
Glycerol-3-phosphate dehydrogenase [NAD(+)], cytoplasmic (Gpd1, P13707); Glycerol-3-phosphate dehydrogenase [NAD(+)], cytoplasmic (Gpd1, Q5DTS5); 1-Acyl-sn-glycerol-3-phosphate acyltransferase epsilon (Agpat5, Q9D1E8); 1-acyl-sn-glycerol-3-phosphate acyltransferase epsilon (Agpat5, Q8CGN6); Phosphatidate cytidylyltransferase 2 (Cds2, Q99L43); Phosphatidate cytidylyltransferase 2 (Cds2, Q6NSU1); CDP-diacylglycerol--glycerol-3-phosphate 3-phosphatidyltransferase, mitochondrial (Pgs1, Q8BHF7); CDP-diacylglycerol--glycerol-3-phosphate 3-phosphatidyltransferase, mitochondrial (Pgs1, Q8R4R7); Phosphatidylglycerophosphatase and protein-tyrosine phosphatase 1 (Ptpmt1, Q66GT5); Phosphatidylglycerophosphatase and protein-tyrosine phosphatase 1 (Ptpmt1, Q9D622); Glycerol-3-phosphate acyltransferase; Cardiolipin synthase

Genes in the diagram
Gpam, Crls1

Metabolites
Anteisopentadecanoyl-CoA; Coenzyme A; Cytidine monophosphate; Cytidine triphosphate; Dihydroxyacetone phosphate; Glycerol 3-phosphate; Hydrogen Ion; NAD; NADH; PG(16:0/16:0); Phosphate; Pyrophosphate; Stearoyl-CoA; Water

References
PMID 3027100, PMID 3755721, PMID 3015943, PMID 1721057, PMID 16682971, PMID 16141072